A KEGG organism pathway
Organism: Nocardioides sp. LMS-CY (Prokaryotes > Bacteria > Actinomycetota > Nocardioides)
Projected from a reference pathway through KEGG orthologs, so not all of it need apply to this organism.
Only part of this genome's gene assignments is listed here.

Reactions
* Long-chain trans-2-enoyl-[acyl-carrier protein] => Long-chain acyl-[acyl-carrier protein]. Long-chain acyl-[acyl-carrier protein] + NAD+ <=> Long-chain trans-2-enoyl-[acyl-carrier protein] + NADH + H+ (R13261, EC 1.3.1.118). Catalysed by meromycolic acid enoyl-[acyl-carrier protein] reductase: fabI (KM427_13710).
* Very-long-chain trans-2-enoyl-[acyl-carrier protein] => Very-long-chain acyl-[acyl-carrier protein]. Very-long-chain acyl-[acyl-carrier protein] + NAD+ <=> Very-long-chain trans-2-enoyl-[acyl-carrier protein] + NADH + H+ (R13265, EC 1.3.1.118). Catalysed by meromycolic acid enoyl-[acyl-carrier protein] reductase: fabI.
* Ultra-long-chain mono-unsaturated trans-2-enoyl-[acyl-carrier protein] => Ultra-long-chain mono-unsaturated acyl-[acyl-carrier protein]. Ultra-long-chain mono-unsaturated acyl-[acyl-carrier protein] + NAD+ <=> Ultra-long-chain mono-unsaturated trans-2-enoyl-[acyl-carrier protein] + NADH + H+ (R13269, EC 1.3.1.118). Catalysed by meromycolic acid enoyl-[acyl-carrier protein] reductase: fabI.
* Ultra-long-chain di-unsaturated trans-2-enoyl-[acyl-carrier protein] => Ultra-long-chain di-unsaturated acyl-[acyl-carrier protein]. Ultra-long-chain di-unsaturated acyl-[acyl-carrier protein] + NAD+ <=> Ultra-long-chain di-unsaturated trans-2-enoyl-[acyl-carrier protein] + NADH + H+ (R13273, EC 1.3.1.118). Catalysed by meromycolic acid enoyl-[acyl-carrier protein] reductase: fabI.

Name of this pathway: Mycolic acid biosynthesis - Nocardioides sp. LMS-CY
KEGG pathway nocl00074
Class: Metabolism > Lipid metabolism
